Pathway: Biosynthesis of secondary metabolites - Tardiphaga sp. vice154 (part 1 of 2)
KEGG pathway tarv01110
Organism: Tardiphaga sp. vice154 (Prokaryotes > Bacteria > Alphaproteobacteria > Tardiphaga)
Genes are placed on KEGG's reference pathway by orthology. The organism may not use every step.
Only part of this genome's gene assignments is listed here.
Class: Pathway map

[Valine/isoleucine biosynthesis, pyruvate => valine / 2-oxobutanoate => isoleucine (module M00019, complete in this genome)]
1) Pyruvate <=> (S)-2-Acetolactate. (S)-2-Acetolactate + CO2 <=> 2 Pyruvate (R00226, EC 2.2.1.6). Catalysed by acetolactate synthase I/II/III large subunit: FIU28_19570; acetolactate synthase I/III small subunit: ilvN (FIU28_20030).
2) (S)-2-Acetolactate <=> 3-Hydroxy-3-methyl-2-oxobutanoic acid (R05071, EC 1.1.1.86). Catalysed by ketol-acid reductoisomerase: ilvC (FIU28_20020).
3) 3-Hydroxy-3-methyl-2-oxobutanoic acid <=> (R)-2,3-Dihydroxy-3-methylbutanoate. (R)-2,3-Dihydroxy-3-methylbutanoate + NADP+ <=> 3-Hydroxy-3-methyl-2-oxobutanoic acid + NADPH + H+ (R04440, EC 1.1.1.86). Catalysed by ketol-acid reductoisomerase: ilvC.
Alternative to steps 2-3: (S)-2-Acetolactate => (R)-2,3-Dihydroxy-3-methylbutanoate. (R)-2,3-Dihydroxy-3-methylbutanoate + NADP+ <=> (S)-2-Acetolactate + NADPH + H+ (R04439, EC 1.1.1.86). Catalysed by ketol-acid reductoisomerase: ilvC.
4) (R)-2,3-Dihydroxy-3-methylbutanoate <=> 3-Methyl-2-oxobutanoic acid. Reaction R04441.
5) 3-Methyl-2-oxobutanoic acid <=> L-Valine. Reaction R01214.
6) New starting compound: 2-Oxobutanoate <=> (S)-2-Aceto-2-hydroxybutanoate. Pyruvate + 2-Oxobutanoate <=> (S)-2-Aceto-2-hydroxybutanoate + CO2 (R08648, EC 2.2.1.6). Catalysed by acetolactate synthase I/II/III large subunit: FIU28_19570; acetolactate synthase I/III small subunit: ilvN.
7) (S)-2-Aceto-2-hydroxybutanoate <=> (R)-3-Hydroxy-3-methyl-2-oxopentanoate (R05069, EC 1.1.1.86). Catalysed by ketol-acid reductoisomerase: ilvC.
8) (R)-3-Hydroxy-3-methyl-2-oxopentanoate <=> (R)-2,3-Dihydroxy-3-methylpentanoate. (R)-2,3-Dihydroxy-3-methylpentanoate + NADP+ <=> (R)-3-Hydroxy-3-methyl-2-oxopentanoate + NADPH + H+ (R05068, EC 1.1.1.86). Catalysed by ketol-acid reductoisomerase: ilvC.
9) (R)-2,3-Dihydroxy-3-methylpentanoate <=> (S)-3-Methyl-2-oxopentanoic acid. Reaction R05070.
10) (S)-3-Methyl-2-oxopentanoic acid <=> L-Isoleucine. Reaction R02199.

[Histidine biosynthesis, PRPP => histidine (module M00026, complete in this genome)]
1) 5-Phospho-alpha-D-ribose 1-diphosphate <=> 1-(5-Phospho-D-ribosyl)-ATP. Reaction R01071.
2) 1-(5-Phospho-D-ribosyl)-ATP <=> Phosphoribosyl-AMP. Reaction R04035.
3) Phosphoribosyl-AMP <=> 5-(5-Phospho-D-ribosylaminoformimino)-1-(5-phosphoribosyl)-imidazole-4-carboxamide. Phosphoribosyl-AMP + H2O <=> 5-(5-Phospho-D-ribosylaminoformimino)-1-(5-phosphoribosyl)-imidazole-4-carboxamide (R04037, EC 3.5.4.19). Catalysed by phosphoribosyl-AMP cyclohydrolase: hisI (FIU28_17600).
4) 5-(5-Phospho-D-ribosylaminoformimino)-1-(5-phosphoribosyl)-imidazole-4-carboxamide <=> N-(5'-Phospho-D-1'-ribulosylformimino)-5-amino-1-(5''-phospho-D-ribosyl)-4-imidazolecarboxamide. Reaction R04640.
5) N-(5'-Phospho-D-1'-ribulosylformimino)-5-amino-1-(5''-phospho-D-ribosyl)-4-imidazolecarboxamide <=> D-erythro-1-(Imidazol-4-yl)glycerol 3-phosphate. N-(5'-Phospho-D-1'-ribulosylformimino)-5-amino-1-(5''-phospho-D-ribosyl)-4-imidazolecarboxamide + L-Glutamine <=> D-erythro-1-(Imidazol-4-yl)glycerol 3-phosphate + 1-(5'-Phosphoribosyl)-5-amino-4-imidazolecarboxamide + L-Glutamate (R04558, EC 4.3.2.10). Catalysed by imidazole glycerol-phosphate synthase subunit HisF: hisF (FIU28_01520); imidazole glycerol-phosphate synthase subunit HisH: hisH (FIU28_01510).
6) D-erythro-1-(Imidazol-4-yl)glycerol 3-phosphate <=> 3-(Imidazol-4-yl)-2-oxopropyl phosphate. Reaction R03457.
7) 3-(Imidazol-4-yl)-2-oxopropyl phosphate <=> L-Histidinol phosphate. Reaction R03243.
8) L-Histidinol phosphate <=> L-Histidinol. L-Histidinol phosphate + H2O <=> L-Histidinol + Orthophosphate (R03013, EC 3.1.3.15). Catalysed by histidinol-phosphatase: hisN (FIU28_04380).
9) L-Histidinol <=> L-Histidinal. L-Histidinol + NAD+ <=> L-Histidinal + NADH + H+ (R03012, EC 1.1.1.23). Catalysed by histidinol dehydrogenase: hisD (FIU28_03155).
10) L-Histidinal <=> L-Histidine. L-Histidinal + H2O + NAD+ <=> L-Histidine + NADH + H+ (R01163, EC 1.1.1.23). Catalysed by histidinol dehydrogenase: hisD.

[Glyoxylate cycle (module M00012, complete in this genome)]
1) Acetyl-CoA + Oxaloacetate <=> Citrate. Citrate + CoA <=> Acetyl-CoA + H2O + Oxaloacetate (R00351, EC 2.3.3.1). Catalysed by citrate synthase: gltA (FIU28_12730).
2) Citrate <=> cis-Aconitate. Citrate <=> cis-Aconitate + H2O (R01325, EC 4.2.1.3). Catalysed by aconitate hydratase A / 2-methylisocitrate dehydratase: acnA (FIU28_01960).
3) cis-Aconitate <=> Isocitrate. Isocitrate <=> cis-Aconitate + H2O (R01900, EC 4.2.1.3). Catalysed by aconitate hydratase A / 2-methylisocitrate dehydratase: acnA.
4) Isocitrate <=> Glyoxylate. Reaction R00479.
5) Acetyl-CoA + Glyoxylate => (S)-Malate. Reaction R00472 or R00473 then R10612.
6) (S)-Malate <=> Oxaloacetate. (S)-Malate + NAD+ <=> Oxaloacetate + NADH + H+ (R00342, EC 1.1.1.37). Catalysed by malate dehydrogenase: mdh (FIU28_01910).

[Spirilloxanthin biosynthesis, bacteria, lycopene => spirilloxanthin (module M01039, complete in this genome)]
1) Lycopene <=> 1-Hydroxy-1,2-dihydrolycopene. Reaction R07519.
2) 1-Hydroxy-1,2-dihydrolycopene <=> 3,4-Dehydrorhodopin. 1-Hydroxy-1,2-dihydrolycopene + Acceptor <=> 3,4-Dehydrorhodopin + Reduced acceptor (R07520, EC 1.3.99.27). Catalysed by 1-hydroxycarotenoid 3,4-desaturase: crtI (FIU28_05935).
3) 3,4-Dehydrorhodopin <=> Anhydrorhodovibrin. 3,4-Dehydrorhodopin + S-Adenosyl-L-methionine <=> Anhydrorhodovibrin + S-Adenosyl-L-homocysteine (R07521, EC 2.1.1.210). Catalysed by demethylspheroidene O-methyltransferase: FIU28_05945.
4) Anhydrorhodovibrin <=> Rhodovibrin. Reaction R07522.
5) Rhodovibrin <=> Hydroxyspirilloxanthin (R07523, EC 1.3.99.27). Catalysed by 1-hydroxycarotenoid 3,4-desaturase: crtI.
6) Hydroxyspirilloxanthin <=> Spirilloxanthin. Hydroxyspirilloxanthin + S-Adenosyl-L-methionine <=> Spirilloxanthin + S-Adenosyl-L-homocysteine (R07524, EC 2.1.1.210). Catalysed by demethylspheroidene O-methyltransferase: FIU28_05945.

[Leucine biosynthesis, 2-oxoisovalerate => 2-oxoisocaproate (module M00432, complete in this genome)]
1) 3-Methyl-2-oxobutanoic acid + Acetyl-CoA <=> alpha-Isopropylmalate. Reaction R01213.
2) alpha-Isopropylmalate <=> (2R,3S)-3-Isopropylmalate. alpha-Isopropylmalate <=> 2-Isopropylmaleate + H2O (R03968, EC 4.2.1.33). Catalysed by 3-isopropylmalate/(R)-2-methylmalate dehydratase large subunit: leuC (FIU28_02065); 3-isopropylmalate/(R)-2-methylmalate dehydratase small subunit: leuD (FIU28_02130). Then: (2R,3S)-3-Isopropylmalate <=> 2-Isopropylmaleate + H2O (R04001, EC 4.2.1.33). Catalysed by 3-isopropylmalate/(R)-2-methylmalate dehydratase large subunit: leuC; 3-isopropylmalate/(R)-2-methylmalate dehydratase small subunit: leuD.
3) (2R,3S)-3-Isopropylmalate => 4-Methyl-2-oxopentanoate. (2R,3S)-3-Isopropylmalate + NAD+ <=> (2S)-2-Isopropyl-3-oxosuccinate + NADH + H+ (R04426, EC 1.1.1.85). Catalysed by 3-isopropylmalate dehydrogenase: leuB (FIU28_02165). Then: 4-Methyl-2-oxopentanoate + CO2 <=> (2S)-2-Isopropyl-3-oxosuccinate (R01652). Non-enzymatic.

[dTDP-L-Rha biosynthesis, Glc-1P => dTDP-L-Rha (module M00793, complete in this genome)]
1) D-Glucose 1-phosphate <=> dTDP-glucose. Reaction R02328.
2) dTDP-glucose <=> dTDP-4-oxo-6-deoxy-D-glucose. dTDP-glucose <=> dTDP-4-oxo-6-deoxy-D-glucose + H2O (R06513, EC 4.2.1.46). Catalysed by dTDP-glucose 4,6-dehydratase: rfbB (FIU28_16730), rfbB (FIU28_19055).
3) dTDP-4-oxo-6-deoxy-D-glucose <=> dTDP-4-dehydro-beta-L-rhamnose. Reaction R06514.
4) dTDP-4-dehydro-beta-L-rhamnose <=> dTDP-L-rhamnose. dTDP-L-rhamnose + NADP+ <=> dTDP-4-dehydro-beta-L-rhamnose + NADPH + H+ (R02777, EC 1.1.1.133). Catalysed by dTDP-4-dehydrorhamnose reductase: rfbD (FIU28_16740), rfbD (FIU28_19050).

[Heme biosynthesis, plants and bacteria, glutamate => heme (module M00121, partly present)]
1) L-Glutamate <=> L-Glutamyl-tRNA(Glu). Reaction R05578.
2) L-Glutamyl-tRNA(Glu) <=> (S)-4-Amino-5-oxopentanoate. Reaction R04109.
3) (S)-4-Amino-5-oxopentanoate <=> 5-Aminolevulinate. Reaction R02272.
4) 5-Aminolevulinate <=> Porphobilinogen. 2 5-Aminolevulinate <=> Porphobilinogen + 2 H2O (R00036, EC 4.2.1.24). Catalysed by porphobilinogen synthase: hemB (FIU28_15485).
5) Porphobilinogen <=> Hydroxymethylbilane. 4 Porphobilinogen + H2O <=> Hydroxymethylbilane + 4 Ammonia (R00084, EC 2.5.1.61). Catalysed by hydroxymethylbilane synthase: hemC (FIU28_04480).
6) Hydroxymethylbilane <=> Uroporphyrinogen III. Reaction R03165.
7) Uroporphyrinogen III <=> Coproporphyrinogen III. Uroporphyrinogen III <=> Coproporphyrinogen III + 4 CO2 (R03197, EC 4.1.1.37). Catalysed by uroporphyrinogen decarboxylase: FIU28_06575.
8) Coproporphyrinogen III <=> Protoporphyrinogen IX. Coproporphyrinogen III + Oxygen <=> Protoporphyrinogen IX + 2 CO2 + 2 H2O (R03220, EC 1.3.3.3). Catalysed by coproporphyrinogen III oxidase: hemF (FIU28_06580). Alternatively: Coproporphyrinogen III + 2 S-Adenosyl-L-methionine <=> Protoporphyrinogen IX + 2 CO2 + 2 L-Methionine + 2 5'-Deoxyadenosine (R06895, EC 1.3.98.3). Catalysed by oxygen-independent coproporphyrinogen III oxidase: hemN (FIU28_06745).
9) Protoporphyrinogen IX => Protoporphyrin. Protoporphyrinogen IX + 3 Acceptor <=> Protoporphyrin + 3 Reduced acceptor (R12605, EC 1.3.99.-). Catalysed by protoporphyrinogen IX oxidase: hemJ (FIU28_01445).
10) Protoporphyrin <=> Heme. Reaction R00310.

[Trehalose biosynthesis, D-glucose-1P => trehalose (module M00565, partly present)]
1) D-Glucose 1-phosphate <=> ADP-glucose. Reaction R00948.
2) ADP-glucose <=> Amylose. ADP-glucose + Amylose <=> ADP + Amylose (R02421, EC 2.4.1.21). Catalysed by starch synthase: glgA (FIU28_08015).
3) Amylose <=> Starch (R02110, EC 2.4.1.18). Catalysed by 1,4-alpha-glucan branching enzyme: glgB (FIU28_08680).
4) Starch <=> Maltodextrin. Starch + n H2O <=> (n+1) Maltodextrin (R11261, EC 3.2.1.68). Catalysed by isoamylase: glgX (FIU28_06665), glgX (FIU28_08675).
5) Maltodextrin <=> 1-alpha-D-[(1->4)-alpha-D-Glucosyl](n-1)-alpha-D-glucopyranoside (R01824, EC 5.4.99.15). Catalysed by (1->4)-alpha-D-glucan 1-alpha-D-glucosylmutase: treY (FIU28_08665).
6) 1-alpha-D-[(1->4)-alpha-D-Glucosyl](n-1)-alpha-D-glucopyranoside <=> alpha,alpha-Trehalose. 1-alpha-D-[(1->4)-alpha-D-Glucosyl](n-1)-alpha-D-glucopyranoside + H2O <=> alpha,alpha-Trehalose + Maltodextrin (R11256, EC 3.2.1.141). Catalysed by maltooligosyltrehalose trehalohydrolase: treZ (FIU28_08670).

[Siroheme biosynthesis, glutamyl-tRNA => siroheme (module M00846, partly present)]
1) L-Glutamyl-tRNA(Glu) <=> (S)-4-Amino-5-oxopentanoate. Reaction R04109.
2) (S)-4-Amino-5-oxopentanoate <=> 5-Aminolevulinate. Reaction R02272.
3) 5-Aminolevulinate <=> Porphobilinogen. Reaction R00036 (hemB), as in step 4 of module M00121.
4) Porphobilinogen <=> Hydroxymethylbilane. Reaction R00084 (hemC), as in step 5 of module M00121.
5) Hydroxymethylbilane <=> Uroporphyrinogen III. Reaction R03165.
6) Uroporphyrinogen III <=> Precorrin 2. 2 S-Adenosyl-L-methionine + Uroporphyrinogen III <=> 2 S-Adenosyl-L-homocysteine + Precorrin 2 (R03194, EC 2.1.1.107). Catalysed by uroporphyrin-III C-methyltransferase / precorrin-2 dehydrogenase / sirohydrochlorin ferrochelatase: cobA (FIU28_21655).
7) Precorrin 2 <=> Sirohydrochlorin. Precorrin 2 + NAD+ <=> Sirohydrochlorin + NADH + H+ (R03947, EC 1.3.1.76). Catalysed by uroporphyrin-III C-methyltransferase / precorrin-2 dehydrogenase / sirohydrochlorin ferrochelatase: cobA.
8) Sirohydrochlorin <=> Siroheme. Siroheme + 2 H+ <=> Fe2+ + Sirohydrochlorin (R02864, EC 4.99.1.4). Catalysed by uroporphyrin-III C-methyltransferase / precorrin-2 dehydrogenase / sirohydrochlorin ferrochelatase: cobA.

[Ornithine-ammonia cycle (module M00978, partly present)]
1) Ammonia <=> L-Glutamine. ATP + L-Glutamate + Ammonia <=> ADP + Orthophosphate + L-Glutamine (R00253, EC 6.3.1.2). Catalysed by glutamine synthetase: FIU28_13900.
2) L-Glutamine <=> Carbamoyl phosphate. 2 ATP + L-Glutamine + HCO3- + H2O <=> 2 ADP + Orthophosphate + L-Glutamate + Carbamoyl phosphate (R00575, EC 6.3.5.5). Catalysed by carbamoyl-phosphate synthase large subunit: carB (FIU28_22315); carbamoyl-phosphate synthase small subunit: carA (FIU28_22290).
3) Carbamoyl phosphate <=> L-Citrulline. Carbamoyl phosphate + L-Ornithine <=> Orthophosphate + L-Citrulline (R01398, EC 2.1.3.3). Catalysed by ornithine carbamoyltransferase: argF (FIU28_00395).
4) L-Citrulline <=> N-(L-Arginino)succinate. ATP + L-Citrulline + L-Aspartate <=> AMP + Diphosphate + N-(L-Arginino)succinate (R01954, EC 6.3.4.5). Catalysed by argininosuccinate synthase: argG (FIU28_02325).
5) N-(L-Arginino)succinate <=> L-Arginine. Reaction R01086.
6) L-Arginine <=> CO2 + Ammonia. Reaction R13308.

[C10-C20 isoprenoid biosynthesis, bacteria (module M00364, partly present)]
1) Dimethylallyl diphosphate + Isopentenyl diphosphate <=> Geranyl diphosphate. Dimethylallyl diphosphate + Isopentenyl diphosphate <=> Diphosphate + Geranyl diphosphate (R01658, EC 2.5.1.1). Catalysed by geranylgeranyl diphosphate synthase, type II: FIU28_05940.
2) Geranyl diphosphate + Isopentenyl diphosphate <=> trans,trans-Farnesyl diphosphate. Geranyl diphosphate + Isopentenyl diphosphate <=> Diphosphate + trans,trans-Farnesyl diphosphate (R02003, EC 2.5.1.10). Catalysed by geranylgeranyl diphosphate synthase, type II: FIU28_05940.
3) trans,trans-Farnesyl diphosphate + Isopentenyl diphosphate <=> Geranylgeranyl diphosphate. trans,trans-Farnesyl diphosphate + Isopentenyl diphosphate <=> Diphosphate + Geranylgeranyl diphosphate (R02061, EC 2.5.1.29). Catalysed by geranylgeranyl diphosphate synthase, type II: FIU28_05940.

[Further reactions]
15-cis-Phytoene <=> all-trans-Phytofluene. 15-cis-Phytoene + Acceptor <=> all-trans-Phytofluene + Reduced acceptor (R09692, EC 1.3.99.28, 1.3.99.29, 1.3.99.31). Catalysed by phytoene desaturase: FIU28_05920, crtI (FIU28_19895).
all-trans-Phytofluene <=> all-trans-zeta-Carotene. all-trans-Phytofluene + Acceptor <=> all-trans-zeta-Carotene + Reduced acceptor (R04787, EC 1.3.99.28, 1.3.99.29, 1.3.99.31). Catalysed by phytoene desaturase: FIU28_05920, crtI.
all-trans-zeta-Carotene <=> all-trans-Neurosporene. all-trans-zeta-Carotene + Reduced acceptor + Oxygen <=> all-trans-Neurosporene + 2 H2O + Acceptor (R04798, EC 1.3.99.26, 1.3.99.28, 1.3.99.31). Catalysed by phytoene desaturase: FIU28_05920, crtI.
all-trans-Neurosporene <=> Lycopene. all-trans-Neurosporene + Reduced acceptor + Oxygen <=> Lycopene + Acceptor + 2 H2O (R04800, EC 1.3.99.26, 1.3.99.31). Catalysed by phytoene desaturase: FIU28_05920, crtI.
Acetyl-CoA <=> Acetoacetyl-CoA. 2 Acetyl-CoA <=> CoA + Acetoacetyl-CoA (R00238, EC 2.3.1.9). Catalysed by acetyl-CoA C-acetyltransferase: FIU28_20605, FIU28_23445.
2-Phosphoglycolate <=> Glycolate. 2-Phosphoglycolate + H2O <=> Glycolate + Orthophosphate (R01334, EC 3.1.3.18). Catalysed by phosphoglycolate phosphatase: FIU28_11495.
Glycolate + Oxygen <=> Glyoxylate + Hydrogen peroxide (R00475, EC 1.1.3.15). Catalysed by glycolate dehydrogenase iron-sulfur subunit: glcF (FIU28_21145).
Glyoxylate + L-Glutamate <=> 2-Oxoglutarate + Glycine. Glycine + 2-Oxoglutarate <=> Glyoxylate + L-Glutamate (R00372, EC 2.6.1.44). Catalysed by alanine-glyoxylate transaminase / serine-glyoxylate transaminase / serine-pyruvate transaminase: FIU28_02840.
Glycine <=> L-Serine. 5,10-Methylenetetrahydrofolate + Glycine + H2O <=> Tetrahydrofolate + L-Serine (R00945, EC 2.1.2.1). Catalysed by glycine hydroxymethyltransferase: FIU28_12945.
L-Serine + Glyoxylate <=> Hydroxypyruvate + Glycine (R00588, EC 2.6.1.45). Catalysed by alanine-glyoxylate transaminase / serine-glyoxylate transaminase / serine-pyruvate transaminase: FIU28_02840.
Glycine <=> Ammonia. Glycine + Tetrahydrofolate + NAD+ <=> 5,10-Methylenetetrahydrofolate + Ammonia + CO2 + NADH + H+ (R01221, EC 1.4.1.27). Catalysed by glycine cleavage system P protein (glycine dehydrogenase): gcvP (FIU28_10150); glycine cleavage system T protein (aminomethyltransferase): gcvT (FIU28_10160); glycine cleavage system H protein: gcvH (FIU28_10155).
GTP <=> 2,5-Diamino-6-(5-phospho-D-ribosylamino)pyrimidin-4(3H)-one. GTP + 4 H2O <=> Formate + 2,5-Diamino-6-(5-phospho-D-ribosylamino)pyrimidin-4(3H)-one + 2 Orthophosphate (R00425, EC 3.5.4.25). Catalysed by 3,4-dihydroxy 2-butanone 4-phosphate synthase / GTP cyclohydrolase II: ribB (FIU28_05505).
2,5-Diamino-6-(5-phospho-D-ribosylamino)pyrimidin-4(3H)-one <=> 5-Amino-6-(5'-phosphoribosylamino)uracil. 2,5-Diamino-6-(5-phospho-D-ribosylamino)pyrimidin-4(3H)-one + H2O <=> 5-Amino-6-(5'-phosphoribosylamino)uracil + Ammonia (R03459, EC 3.5.4.26). Catalysed by diaminohydroxyphosphoribosylaminopyrimidine deaminase / 5-amino-6-(5-phosphoribosylamino)uracil reductase: ribD (FIU28_12955).
5-Amino-6-(5'-phosphoribosylamino)uracil <=> 5-Amino-6-(5'-phospho-D-ribitylamino)uracil. 5-Amino-6-(5'-phospho-D-ribitylamino)uracil + NADP+ <=> 5-Amino-6-(5'-phosphoribosylamino)uracil + NADPH + H+ (R03458, EC 1.1.1.193). Catalysed by diaminohydroxyphosphoribosylaminopyrimidine deaminase / 5-amino-6-(5-phosphoribosylamino)uracil reductase: ribD.
D-Ribulose 5-phosphate <=> L-3,4-Dihydroxybutan-2-one 4-phosphate. D-Ribulose 5-phosphate <=> L-3,4-Dihydroxybutan-2-one 4-phosphate + Formate (R07281, EC 4.1.99.12). Catalysed by 3,4-dihydroxy 2-butanone 4-phosphate synthase / GTP cyclohydrolase II: ribB.
Demethylmenaquinol <=> Menaquinol. Demethylmenaquinol + S-Adenosyl-L-methionine <=> Menaquinol + S-Adenosyl-L-homocysteine (R09736, EC 2.1.1.163). Catalysed by demethylmenaquinone methyltransferase / 2-methoxy-6-polyprenyl-1,4-benzoquinol methylase: ubiE (FIU28_00755).
2-Polyprenyl-6-hydroxyphenol <=> 2-Polyprenyl-6-methoxyphenol. 2-Polyprenyl-6-hydroxyphenol + S-Adenosyl-L-methionine <=> 2-Polyprenyl-6-methoxyphenol + S-Adenosyl-L-homocysteine (R08769, EC 2.1.1.222). Catalysed by 2-polyprenyl-6-hydroxyphenyl methylase / 3-demethylubiquinone-9 3-methyltransferase: ubiG (FIU28_03360), ubiG (FIU28_07420).
2-Methoxy-6-all-trans-polyprenyl-1,4-benzoquinol <=> 5-Methoxy-2-methyl-3-(all-trans-polyprenyl)benzene-1,4-diol. S-Adenosyl-L-methionine + 2-Methoxy-6-all-trans-polyprenyl-1,4-benzoquinol <=> S-Adenosyl-L-homocysteine + 5-Methoxy-2-methyl-3-(all-trans-polyprenyl)benzene-1,4-diol (R09737, EC 2.1.1.201). Catalysed by demethylmenaquinone methyltransferase / 2-methoxy-6-polyprenyl-1,4-benzoquinol methylase: ubiE.
3-Demethylubiquinol <=> Ubiquinol. S-Adenosyl-L-methionine + 3-Demethylubiquinol <=> S-Adenosyl-L-homocysteine + Ubiquinol (R12657, EC 2.1.1.64). Catalysed by 2-polyprenyl-6-hydroxyphenyl methylase / 3-demethylubiquinone-9 3-methyltransferase: ubiG.
D-Fructose 6-phosphate <=> D-Mannose 6-phosphate. D-Mannose 6-phosphate <=> D-Fructose 6-phosphate (R00772, EC 5.3.1.8). Catalysed by mannose-1-phosphate guanylyltransferase / mannose-6-phosphate isomerase: FIU28_18185.
D-Mannose 1-phosphate <=> GDP-mannose. GTP + D-Mannose 1-phosphate <=> Diphosphate + GDP-mannose (R00885, EC 2.7.7.13). Catalysed by mannose-1-phosphate guanylyltransferase / mannose-6-phosphate isomerase: FIU28_18185.
2-C-Methyl-D-erythritol 2,4-cyclodiphosphate <=> 1-Hydroxy-2-methyl-2-butenyl 4-diphosphate. 2-C-Methyl-D-erythritol 2,4-cyclodiphosphate + 2 Reduced ferredoxin <=> 1-Hydroxy-2-methyl-2-butenyl 4-diphosphate + H2O + 2 Oxidized ferredoxin (R08689, EC 1.17.7.1). Catalysed by (E)-4-hydroxy-3-methylbut-2-enyl-diphosphate synthase: ispG (FIU28_24595).
2-C-Methyl-D-erythritol 2,4-cyclodiphosphate <=> 1-Hydroxy-2-methyl-2-butenyl 4-diphosphate. 1-Hydroxy-2-methyl-2-butenyl 4-diphosphate + H2O + Oxidized flavodoxin <=> 2-C-Methyl-D-erythritol 2,4-cyclodiphosphate + Reduced flavodoxin (R10859, EC 1.17.7.3). Catalysed by (E)-4-hydroxy-3-methylbut-2-enyl-diphosphate synthase: ispG.
1-Hydroxy-2-methyl-2-butenyl 4-diphosphate <=> Isopentenyl diphosphate. 1-Hydroxy-2-methyl-2-butenyl 4-diphosphate + 2 Reduced ferredoxin + 2 H+ <=> Isopentenyl diphosphate + 2 Oxidized ferredoxin + H2O (R05884, EC 1.17.7.4). Catalysed by 4-hydroxy-3-methylbut-2-en-1-yl diphosphate reductase: ispH (FIU28_03520).
Glycine <=> 5-Aminolevulinate. Succinyl-CoA + Glycine <=> 5-Aminolevulinate + CoA + CO2 (R00830, EC 2.3.1.37). Catalysed by 5-aminolevulinate synthase: hemA (FIU28_03075), hemA (FIU28_06105).
L-Aspartate 4-semialdehyde <=> (2S,4S)-4-Hydroxy-2,3,4,5-tetrahydrodipicolinate. L-Aspartate 4-semialdehyde + Pyruvate <=> (2S,4S)-4-Hydroxy-2,3,4,5-tetrahydrodipicolinate + H2O (R10147, EC 4.3.3.7). Catalysed by 4-hydroxy-tetrahydrodipicolinate synthase: FIU28_17250.
LL-2,6-Diaminoheptanedioate <=> meso-2,6-Diaminoheptanedioate (R02735, EC 5.1.1.7). Catalysed by diaminopimelate epimerase: FIU28_02015.
meso-2,6-Diaminoheptanedioate <=> L-Lysine. meso-2,6-Diaminoheptanedioate <=> L-Lysine + CO2 (R00451, EC 4.1.1.20). Catalysed by diaminopimelate decarboxylase: lysA (FIU28_03910).
3-Dehydroquinate <=> 3-Dehydroshikimate. 3-Dehydroquinate <=> 3-Dehydroshikimate + H2O (R03084, EC 4.2.1.10). Catalysed by 3-dehydroquinate dehydratase II: aroQ (FIU28_13605).
Shikimate 3-phosphate <=> 5-O-(1-Carboxyvinyl)-3-phosphoshikimate. Phosphoenolpyruvate + Shikimate 3-phosphate <=> Orthophosphate + 5-O-(1-Carboxyvinyl)-3-phosphoshikimate (R03460, EC 2.5.1.19). Catalysed by 3-phosphoshikimate 1-carboxyvinyltransferase: aroA (FIU28_00875).
5-O-(1-Carboxyvinyl)-3-phosphoshikimate <=> Chorismate. 5-O-(1-Carboxyvinyl)-3-phosphoshikimate <=> Chorismate + Orthophosphate (R01714, EC 4.2.3.5). Catalysed by chorismate synthase: aroC (FIU28_22255).
3-Phosphonopyruvate <=> Phosphonoacetaldehyde. 3-Phosphonopyruvate <=> Phosphonoacetaldehyde + CO2 (R04053, EC 4.1.1.82). Catalysed by phosphonopyruvate decarboxylase: aepY (FIU28_02595).
L-Serine <=> O-Acetyl-L-serine. L-Serine + Acetyl-CoA <=> O-Acetyl-L-serine + CoA (R00586, EC 2.3.1.30). Catalysed by serine O-acetyltransferase: cysE (FIU28_17725).
3-Methyl-2-oxobutanoic acid <=> 2-Dehydropantoate. 5,10-Methylenetetrahydrofolate + 3-Methyl-2-oxobutanoic acid + H2O <=> Tetrahydrofolate + 2-Dehydropantoate (R01226, EC 2.1.2.11). Catalysed by 3-methyl-2-oxobutanoate hydroxymethyltransferase: panB (FIU28_13060).
